Cysteine and methionine metabolism in Chlamydomonas reinhardtii
Subsystem of creinhardtii_no_underscores (svooss/iSO1949_N_oceanica-GEM), a genome-scale metabolic model of Chlamydomonas reinhardtii. It holds 12 reactions and 12 genes.

reaction | equation | compartment | EC | gene rule | PMID
CYSTAm: L-Cysteine:2-oxoglutarate aminotransferase | L-Cysteine + 2-Oxoglutarate <-> Mercaptopyruvate + L-Glutamate | mitochondria | 2.6.1.1, 2.6.1.3 | Cre02.g097900.t1.2 or Cre09.g387726.t1.1 or Cre06.g257950.t1.2 or Cre02.g147302.t1.1 | -
MERCPPYRST: 3-Mercaptopyruvate:sulfite sulfurtransferase | Mercaptopyruvate + HSO3- <-> Thiosulfate + Pyruvate | mitochondria | - | Cre13.g607050.t1.2 | -
ACSERSULLm: O3-Acetyl-L-serine acetate-lyase (adding hydrogen sulfide), mitochondria | O-Acetyl-L-serine + Thiosulfate -> S-Sulfo-L-cysteine + Acetate + H+ | mitochondria | 2.5.1.47 | Cre16.g685550.t1.2 or Cre03.g172850.t1.2 or Cre08.g367600.t1.2 | -
3SPYRSPh: 3-sulfinopyruvate hydrolase (spontaneous), chloroplast | 3-Sulfinopyruvate + H2O -> HSO3- + Pyruvate | chloroplast | 3.13.1 | - | -
3SPYRSPm: 3-sulfinopyruvate hydrolase (spontaneous), mitochondria | 3-Sulfinopyruvate + H2O -> HSO3- + Pyruvate | mitochondria | 3.13.1 | - | -
ACSERSULL: O3-Acetyl-L-serine acetate-lyase (adding hydrogen sulfide), cytosol | O-Acetyl-L-serine + Thiosulfate -> S-Sulfo-L-cysteine + Acetate + H+ | cytosol | 2.5.1.47 | Cre16.g664250.t1.2 or Cre16.g685550.t1.2 or Cre03.g172850.t1.2 or Cre08.g367600.t1.2 or Cre03.g144627.t1.1 | -
ACSERSULLh: O3-Acetyl-L-serine acetate-lyase (adding hydrogen sulfide), chloroplast | O-Acetyl-L-serine + Thiosulfate -> S-Sulfo-L-cysteine + Acetate + H+ | chloroplast | 2.5.1.47 | Cre16.g685550.t1.2 or Cre03.g172850.t1.2 or Cre03.g144627.t1.1 | -
SHSL1h: O-Succinyl-L-homoserine succinate-lyase (adding cysteine) | O-Succinyl-L-homoserine + L-Cysteine -> L-Cystathionine + Succinate + H+ | chloroplast | 2.5.1.48 | Cre03.g144627.t1.1 | -
SHSL4h: O-Succinyl-L-homoserine succinate-lyase (deaminating;2-oxobutanoate-forming) | O-Succinyl-L-homoserine + H2O -> 2-Oxobutanoate + Succinate + Ammonium + H+ | chloroplast | 2.5.1.48, 4.2.99.9, 4.3.1 | Cre03.g144627.t1.1 | -
CSLm: D-cysteine sulfide-lyase (deaminating; pyruvate-forming), mitochondria | H2O + D-Cysteine -> H+ + Ammonium + Pyruvate + Hydrogen sulfide | mitochondria | - | Cre07.g319320.t1.1 or Cre07.g319400.t1.2 | -
CSLh: D-cysteine sulfide-lyase (deaminating; pyruvate-forming), chloroplast | H2O + D-Cysteine -> H+ + Ammonium + Pyruvate + Hydrogen sulfide | chloroplast | - | Cre07.g319320.t1.1 or Cre07.g319400.t1.2 | -
SHSL2h: O-succinyl-L-homoserine succinate-lyase (adding hydrogen sulfide) | O-Succinyl-L-homoserine + Hydrogen sulfide -> L-Homocysteine + Succinate | chloroplast | 2.5.1.-, 2.5.1.48 | Cre03.g144627.t1.1 | -

Genes: Cre02.g097900.t1.2, Cre09.g387726.t1.1, Cre06.g257950.t1.2, Cre02.g147302.t1.1, Cre13.g607050.t1.2, Cre16.g664250.t1.2, Cre16.g685550.t1.2, Cre03.g172850.t1.2, Cre08.g367600.t1.2, Cre03.g144627.t1.1, Cre07.g319320.t1.1, Cre07.g319400.t1.2